One subsystem of blankName (saracardoso/Metabolic_Models), a genome-scale metabolic model of Homo sapiens: 10 reactions and 8 genes.

reaction | equation | compartment | EC | gene rule | PMID
MAR01573 | acetoacetyl-CoA + acetyl-CoA + H2O -> CoA + H+ + HMG-CoA | mitochondria | 2.3.3.10 | HMGCS2 | 11479731, 11087424, 11108725, 1358203, 7893153
MAR06901 | farnesyl-PP + 7 isopentenyl-pPP -> all-trans-decaprenyl-diphosphate + 7 PPi | cytosol | 2.5.1.91 | PDSS1 or PDSS2 | -
MAR06903 | 4-hydroxybenzoate + all-trans-decaprenyl-diphosphate -> 3-decaprenyl-4-hydroxybenzoate + PPi | mitochondria | 2.5.1.39 | COQ2 | -
MAR06904 | 3-decaprenyl-4-hydroxybenzoate + H+ + NADPH + O2 -> 3,4-dihydroxy-5-all-trans-decaprenylbenzoate + H2O + NADP+ | mitochondria | 1.14.13.- | COQ6 | - Closed in the default model.
MAR06905 | 3,4-dihydroxy-5-all-trans-decaprenylbenzoate + SAM -> 3-methoxy-4-hydroxy-5-all-trans-decaprenylbenzoate + H+ + SAH | mitochondria | 2.1.1.114 | COQ3 | -
MAR06906 | 3-methoxy-4-hydroxy-5-all-trans-decaprenylbenzoate + H+ -> 2-methoxy-6-(all-trans-decaprenyl)phenol + CO2 | mitochondria | 4.1.1.- | - | -
MAR06907 | 2-methoxy-6-(all-trans-decaprenyl)phenol + H+ + NADPH + O2 -> 2-methoxy-6-all trans-decaprenyl-2-methoxy-1,4-benzoquinol + H2O + NADP+ | mitochondria | 1.14.13.- | COQ6 | -
MAR06908 | 2-methoxy-6-all trans-decaprenyl-2-methoxy-1,4-benzoquinol + SAM -> 6-methoxy-3-methyl-2-all-trans-decaprenyl-1,4-benzoquinol + H+ + SAH | mitochondria | 2.1.1.201 | COQ5 | -
MAR06909 | 6-methoxy-3-methyl-2-all-trans-decaprenyl-1,4-benzoquinol + H+ + NADPH + O2 -> 3-demethylubiquinol-10 + H2O + NADP+ | mitochondria | 1.14.-.- | COQ7 | -
MAR06910 | 3-demethylubiquinol-10 + SAM -> H+ + SAH + ubiquinol | mitochondria | 2.1.1.64 | COQ3 | -

Subsystem: Terpenoid backbone biosynthesis